# Cardiolipin Biosynthesis CL(12:0/12:0/13:0/a-17:0) (SMP0188972)

Organism: Homo sapiens
Category: Metabolite Pathway / Metabolic

## Reactions among these elements
1. Dihydroxyacetone phosphate + NADH => Glycerol 3-phosphate + NAD; catalysed by Glycerol-3-phosphate dehydrogenase [NAD(+)], cytoplasmic (GPD1)
2. Lauroyl-CoA + Glycerol 3-phosphate => Coenzyme A + LysoPA(12:0/0:0); catalysed by Glycerol-3-phosphate acyltransferase (GPAM), glycerol-3-phosphate acyltransferase
3. LysoPA(12:0/0:0) + Lauroyl-CoA => Coenzyme A + PA(12:0/12:0); catalysed by 1-Acyl-sn-glycerol-3-phosphate acyltransferase epsilon

## Proteins
Glycerol-3-phosphate dehydrogenase [NAD(+)], cytoplasmic (GPD1, P21695); 1-Acyl-sn-glycerol-3-phosphate acyltransferase epsilon (AGPAT5, Q9NUQ2); Phosphatidate cytidylyltransferase 2 (CDS2, O95674); CDP-diacylglycerol--glycerol-3-phosphate 3-phosphatidyltransferase, mitochondrial (PGS1, Q32NB8); Phosphatidylglycerophosphatase and protein-tyrosine phosphatase 1 (PTPMT1, Q8WUK0); Cardiolipin synthase (CRLS1, Q9UJA2); Glycerol-3-phosphate acyltransferase

## Genes in the diagram
GPAM

## Metabolites
CDP-DG(12:0/12:0); Coenzyme A; Cytidine monophosphate; Cytidine triphosphate; Dihydroxyacetone phosphate; Glycerol 3-phosphate; Hydrogen Ion; Lauroyl-CoA; LysoPA(12:0/0:0); NAD; NADH; PA(12:0/12:0); PG(16:0/16:0); PGP(12:0/12:0); Phosphate; Pyrophosphate; Water

## Description
Cardiolipin (CL) is an important component of the inner mitochondrial membrane where it constitutes about 20% of the total lipid composition. It is essential for the optimal function of numerous enzymes that are involved in mitochondrial energy metabolism (Wikipedia). Cardiolipin biosynthesis occurs mainly in the mitochondria, but there also exists an alternative synthesis route for CDP-diacylglycerol that takes place in the endoplasmic reticulum. This second route may supplement this pathway. All membrane-localized enzymes are coloured dark green in the image. First, dihydroxyacetone phosphate (or glycerone phosphate) from glycolysis is used by the cytosolic enzyme glycerol-3-phosphate dehydrogenase [NAD(+)] to synthesize sn-glycerol 3-phosphate. Second, the mitochondrial outer membrane enzyme glycerol-3-phosphate acyltransferase esterifies an acyl-group to the sn-1 position of sn-glycerol 3-phosphate to form 1-acyl-sn-glycerol 3-phosphate (lysophosphatidic acid or LPA). Third, the enzyme 1-acyl-sn-glycerol-3-phosphate acyltransferase converts LPA into phosphatidic acid (PA or 1,2-diacyl-sn-glycerol 3-phosphate) by esterifying an acyl-group to the sn-2 position of the glycerol backbone. PA is then transferred to the inner mitochondrial membrane to continue cardiolipin synthesis. Fourth, magnesium-dependent phosphatidate cytidylyltransferase catalyzes the conversion of PA into CDP-diacylglycerol. Fifth, CDP-diacylglycerol--glycerol-3-phosphate 3-phosphatidyltransferase synthesizes phosphatidylglycerophosphate (PGP). Sixth, phosphatidylglycerophosphatase and protein-tyrosine phosphatase dephosphorylates PGP to form phosphatidylglycerol (PG). Last, cardiolipin synthase catalyzes the synthesis of cardiolipin by transferring a phosphatidyl group from a second CDP-diacylglycerol to PG. It requires a divalent metal cation cofactor.

## References
PMID 16678169, PMID 21173190, PMID 22409430, PMID 18238778, PMID 24549054, PMID 7772607, PMID 14702039, PMID 17974005